S61_minglc_871_04-11-2021 (andreas-wagner-uzh/community-assembly-2022): Steroid hormone biosynthesis
Organism: an organism or community that the file does not name
6 reactions.
The model file names no subsystems; reactions are grouped by the subsystem or pathway that their identifiers have in BiGG, VMH, KEGG or MetaCyc, so a group may be only a fragment of its pathway.

1. Estriol:NADP+ 17-oxidoreductase (R04682)
   NADP + Estriol <-> NADPH + H+ + 16alpha-Hydroxyestrone  (cytosol)

2. 17alpha-Hydroxypregnenolone:NAD+ 3-oxidoreductase (R03327)
   NAD + 17alpha-Hydroxypregnenolone <-> NADH + H+ + 17alpha-Hydroxyprogesterone  (cytosol)

3. Testosterone:NAD+ oxidoreductase (R01836)
   NAD + Testosterone <-> NADH + H+ + Androstenedione  (cytosol)

4. Estrone 3-sulfate sulfohydrolase (R03980)
   H2O + Estrone 3-sulfate -> Sulfate + Estrone  (cytosol)

5. Estradiol-17beta:NAD+ 17-oxidoreductase (R02352)
   NAD + Estradiol <-> NADH + H+ + Estrone  (cytosol)

6. 3'-phosphoadenylylsulfate:alcohol sulfotransferase (R03405)
   3-phosphoadenylylsulfate + DHA -> Adenosine 3-5-bisphosphate + Dehydroepiandrosterone sulfate  (cytosol)